AGORA2 Klebsiella pneumoniae UHKPC57: Vitamin B6 metabolism
Organism: Klebsiella pneumoniae UHKPC57
15 reactions and 33 genes.
Reactions are grouped by the subsystem they have in other AGORA2 strains.

- D-Erythrose 4-phosphate + H2O + NAD+ <=> 4-Phospho-D-erythronate + 2 H+ + NADH in the cytoplasm. Erythrose 4-phosphate dehydrogenase (EC 1.2.1.72), encoded by HK60_RS18360 or HK60_RS04930 or HK60_RS26040.
- 4-Phospho-D-erythronate + NAD+ <=> H+ + NADH + 2-Oxo-3-hydroxy-4-phosphobutanoate in the cytoplasm. Erythronate 4-phosphate (4per) dehydrogenase (EC 1.1.1.290), encoded by 1284817.3.1434_4.peg or 1284817.3.1789_4.peg or 1284817.3.3558_4.peg or 1284817.3.44_4.peg or 1284817.3.4763_4.peg or 1284817.3.4764_4.peg or 1284817.3.4958_3.peg.
- L-glutamate + 2-Oxo-3-hydroxy-4-phosphobutanoate <=> 2-Oxoglutarate + O-Phospho-4-hydroxy-L-threonine in the cytoplasm. O-Phospho-4-hydroxy-L-threonine:2-oxoglutarate aminotransferase (EC 2.6.1.52), encoded by 1284817.3.3644.peg.
- H2O + O-Phospho-4-hydroxy-L-threonine => 4-Hydroxy-L-threonine + phosphate in the cytoplasm. 4-Hydroxy-L-threonine synthase (EC 4.2.3.1), encoded by WP_002887863.1 or HK60_RS19780.
- NAD+ + O-Phospho-4-hydroxy-L-threonine <=> 2-Amino-3-oxo-4-phosphonooxybutyrate + H+ + NADH in the cytoplasm. NAD-dependent threonine 4-phosphate dehydrogenase (EC 1.1.1.262), encoded by 1284817.3.1785_7.peg or 1284817.3.2668_6.peg or 1284817.3.3289_7.peg.
- 2-Amino-3-oxo-4-phosphonooxybutyrate + H+ => 3-Amino-2-oxopropyl phosphate + CO2 in the cytoplasm. 4-hydroxythreonine-4-phosphate dehydrogenase (EC 1.1.1.262), encoded by HK60_RS13400 or WP_004179336.1 or WP_004151623.1 or HK60_RS17645 or HK60_RS10390.
- 3-Amino-2-oxopropyl phosphate + 1-deoxy-D-xylulose 5-phosphate => 2 H2O + H+ + Pyridoxine 5-phosphate + phosphate in the cytoplasm. pyridoxine 5-phosphate synthase (EC 2.6.99.2), encoded by 1284817.3.2572.peg.
- O2 + Pyridoxine 5-phosphate => Hydrogen peroxide + Pyridoxal 5-phosphate in the cytoplasm. Pyridoxine 5-Phosphate Oxidase (EC 1.4.3.5), encoded by 1284817.3.4015.peg.
- H2O + Pyridoxal 5-phosphate => phosphate + Pyridoxal in the cytoplasm. Pyridoxal 5-Phosphate Phosphatase (EC 3.1.3.74), encoded by 1284817.3.960_16.peg.
- ATP + Pyridoxal => ADP + H+ + Pyridoxal 5-phosphate in the cytoplasm. Pyridoxal Kinase (EC 2.7.1.35), encoded by 1284817.3.4017_11.peg or 1284817.3.612_11.peg.
- NAD+ + Pyridoxine 5-phosphate => H+ + NADH + Pyridoxal 5-phosphate in the cytoplasm. pyridoxine 5-phosphate oxidase (anaerboic (EC 1.4.3.5), no gene assigned.
- NAD+ + O-Phospho-4-hydroxy-L-threonine <=> 3-Amino-2-oxopropyl phosphate + CO2 + NADH in the cytoplasm. 4-(phosphonooxy)threonine:NAD oxidoreductase, encoded by WP_004179336.1 or HK60_RS13400 or WP_004151623.1 or HK60_RS10390 or HK60_RS17645.
- ATP + Pyridoxamine => ADP + H+ + Pyridoxamine 5-phosphate in the cytoplasm. Pyridoxamine Kinase (EC 2.7.1.35), encoded by HK60_RS23175 or WP_002907739.1 or HK60_RS06775 or WP_002887853.1 or HK60_RS19775.
- H2O + O2 + Pyridoxamine 5-phosphate => Hydrogen peroxide + Ammonium + Pyridoxal 5-phosphate in the cytoplasm. Pyridoxamine 5-Phosphate Oxidase (EC 1.4.3.5), encoded by WP_004196058.1 or HK60_RS06785.
- ATP + Pyridoxine => ADP + H+ + Pyridoxine 5-phosphate in the cytoplasm. Pyridoxine Kinase (EC 2.7.1.35), encoded by WP_002907739.1 or HK60_RS06775 or HK60_RS23175 or HK60_RS19775 or WP_002887853.1.

Genes: WP_002887863.1, HK60_RS19780, HK60_RS13400, WP_004179336.1, WP_004151623.1, HK60_RS17645, HK60_RS10390, HK60_RS18360, HK60_RS04930, HK60_RS26040, 1284817.3.3644.peg, 1284817.3.4015.peg, 1284817.3.2572.peg, 1284817.3.1434_4.peg, 1284817.3.1789_4.peg, 1284817.3.3558_4.peg, 1284817.3.44_4.peg, 1284817.3.4763_4.peg, 1284817.3.4764_4.peg, 1284817.3.4958_3.peg, 1284817.3.1785_7.peg, 1284817.3.2668_6.peg, 1284817.3.3289_7.peg, WP_004196058.1, HK60_RS06785, HK60_RS23175, WP_002907739.1, HK60_RS06775, WP_002887853.1, HK60_RS19775, 1284817.3.4017_11.peg, 1284817.3.612_11.peg, 1284817.3.960_16.peg